gapfilled_cpd00008_c0 (C-CoMP-STC/GEM-mit1002): Riboflavin metabolism
Organism: an organism or community that the file does not name
9 reactions and 6 genes.
The model file names no subsystems; reactions are grouped by the subsystem or pathway that their identifiers have in BiGG, VMH, KEGG or MetaCyc, so a group may be only a fragment of its pathway.

- D-Ribulose5-phosphate -> Formate + H+ + 3-4-dihydroxy-2-butanone4-phosphate in the cytosol. D-ribulose 5-phosphate formate-lyase (L-3,4-dihydroxybutan-2-one 4-phosphate-forming) (EC 4.1.99.12), encoded by 2608.
- 4--1-D-Ribitylamino-5-aminouracil + 3-4-dihydroxy-2-butanone4-phosphate -> 2 H2O + Phosphate + H+ + 6-7-Dimethyl-8--1-D-ribityllumazine in the cytosol. 5-amino-6-(D-ribitylamino)uracil butanedionetransferase (EC 2.5.1.78), encoded by 2607.
- H+ + 2 6-7-Dimethyl-8--1-D-ribityllumazine -> Riboflavin + 4--1-D-Ribitylamino-5-aminouracil in the cytosol. 6,7-Dimethyl-8-(1-D-ribityl)lumazine:6,7-dimethyl-8-(1-D-ribityl)lumazine 2,3-butanediyltransferase (EC 2.5.1.9), encoded by 2609.
- ATP + Riboflavin -> ADP + FMN + H+ in the cytosol. ATP:riboflavin 5'-phosphotransferase (EC 2.7.1.26), encoded by 2653.
- ATP + FMN -> PPi + FAD in the cytosol. ATP:FMN adenylyltransferase (EC 2.7.7.2), encoded by 2653.
- 3 H2O + GTP -> PPi + Formate + 3 H+ + 2,5-Diamino-6-(5'-phosphoribosylamino)-4-pyrimidineone in the cytosol. GTP 7,8-8,9-dihydrolase (diphosphate-forming) (EC 3.5.4.25), encoded by 138 or 2608.
- H2O + H+ + 2,5-Diamino-6-(5'-phosphoribosylamino)-4-pyrimidineone -> NH3 + 5-Amino-6--5-phosphoribosylaminouracil in the cytosol. 2,5-Diamino-6-hydroxy-4-(5-phosphoribosylamino)-pyrimidine 2-aminohydrolase (EC 3.5.4.26), encoded by 2610.
- NADP + 5-Amino-6--5-phosphoribitylaminouracil <-> NADPH + H+ + 5-Amino-6--5-phosphoribosylaminouracil in the cytosol. 5-amino-6-(5-phosphoribitylamino)uracil:NADP+ 1'-oxidoreductase (EC 1.1.1.193), encoded by 2610.
- H2O + H+ + 2,5-diamino-6-ribitylamino-4(3H)-pyrimidinone 5'-phosphate -> NH3 + 5-Amino-6--5-phosphoribitylaminouracil in the cytosol. 2,5-diamino-6-ribitylamino-4(3H)-pyrimidinone 5'-phosphate deaminase (EC 3.5.4.-), encoded by 2610.

Genes: 2608, 138, 2653, 2607, 2609, 2610